One subsystem of Coproplasma_stercoravium_corn_gapFilled_adapted (ParkinsonLab/Chicken_microbiome), a genome-scale metabolic model of an organism or community that the file does not name: 14 reactions and 5 genes.

- ATP + Glucose-1-phosphate <-> PPi + ADPglucose in the cytosol. ATP:alpha-D-glucose-1-phosphate adenylyltransferase (EC 2.7.7.27), encoded by k141_1650_5715_4627. KEGG R00948; MetaNetX MNXR100243.
- ADPglucose + glycogen(n-1) -> ADP + Glycogen in the cytosol. glycogen synthase (ADPGlc) (EC 2.4.1.21), encoded by k141_1650_3192_1795.
- Amylose <-> Glycogen in the cytosol. 1,4-alpha-glucan branching enzyme (EC 2.4.1.18), encoded by k141_1705_4383_6239.
- Glucose-1-phosphate <-> D-glucose-6-phosphate in the cytosol. alpha-D-Glucose 1-phosphate 1,6-phosphomutase (EC 5.4.2.2, 2.7.5.1), encoded by k141_1005_4537_6069. KEGG R08639; MetaNetX MNXR102548.
- D-glucose-6-phosphate <-> D-fructose-6-phosphate in the cytosol. D-glucose-6-phosphate aldose-ketose-isomerase (EC 5.3.1.9), encoded by k141_404_1068_208. KEGG R00771; MetaNetX MNXR106678.
- beta-D-Glucose 6-phosphate <-> D-fructose-6-phosphate in the cytosol. beta-D-Glucose 6-phosphate ketol-isomerase (EC 5.3.1.9), encoded by k141_404_1068_208.
- D-glucose-6-phosphate <-> beta-D-Glucose 6-phosphate in the cytosol. alpha-D-Glucose 6-phosphate ketol-isomerase (EC 5.3.1.9), encoded by k141_404_1068_208.
- Glucose-1-phosphate <-> beta-D-Glucose 6-phosphate in the cytosol. alpha-D-glucose 1,6-phosphomutase (EC 5.4.2.2, 2.7.5.1), encoded by k141_1005_4537_6069.
- Ribose 1-phosphate <-> ribose-5-phosphate in the cytosol. D-Ribose 1,5-phosphomutase (EC 5.4.2.2, 2.7.5.1), encoded by k141_1005_4537_6069. MetaNetX MNXR106810.
- alpha-D-Hexose 1-phosphate <-> alpha-D-Hexose 6-phosphate in the cytosol. alpha-D-Hexose 1-phosphate 1,6-phosphomutase (EC 5.4.2.2, 2.7.5.1), encoded by k141_1005_4537_6069. KEGG R03319; MetaNetX MNXR108091.
- branching glycogen -> Glycogen in the cytosol. 1,4-alpha-glucan branching enzyme (glycogen -> bglycogen) (EC 2.4.1.18), encoded by k141_1705_4383_6239.
- Ribose 1-phosphate <-> alpha-D-Ribose 5-phosphate in the cytosol. D-Ribose 1,5-phosphomutase (EC 5.4.2.2, 2.7.5.1), encoded by k141_1005_4537_6069.
- 6-O-phosphonato-alpha-D-glucopyranose <-> 6-O-phosphonato-beta-D-fructofuranose in the cytosol. alpha-D-Glucose 6-phosphate ketol-isomerase (EC 5.3.1.9), encoded by k141_404_1068_208.
- H2O + 4 ATP + 4 Glucose-1-phosphate -> 4 ADP + 4 PPi + glycogen(n-1) in the cytosol. rxn90051_c0 (EC 2.4.1.21), encoded by k141_1650_3192_1795.

Genes: k141_404_1068_208, k141_1650_5715_4627, k141_1005_4537_6069, k141_1705_4383_6239, k141_1650_3192_1795

Subsystem: starch biosynthesis